Purine synthesis in Escherichia coli O157 H7 str EC4045
Subsystem of AGORA2 Escherichia coli O157 H7 str EC4045, a genome-scale metabolic model of Escherichia coli O157 H7 str EC4045, version 2.01. It holds 13 reactions and 11 genes.

- N6-(1,2-Dicarboxyethyl)-AMP <-> AMP + Fumarate in the cytosol. adenylsuccinate lyase (EC 4.3.2.2), encoded by ECH7EC4045_RS06360.
- (S)-2-[5-Amino-1-(5-phospho-D-ribosyl)imidazole-4-carboxamido]succinate <-> 5-Amino-1-(5-Phospho-D-ribosyl)imidazole-4-carboxamide + Fumarate in the cytosol. adenylosuccinate lyase (EC 4.3.2.2), encoded by ECH7EC4045_RS06360.
- 10-Formyltetrahydrofolate + 5-Amino-1-(5-Phospho-D-ribosyl)imidazole-4-carboxamide <-> 5-Formamido-1-(5-phospho-D-ribosyl)imidazole-4-carboxamide + 5,6,7,8-Tetrahydrofolate in the cytosol. Phosphoribosylaminoimidazolecarboxamide Formyltransferase (EC 2.1.2.3), encoded by 444448.5.2249_12.peg.
- H2O + IMP <-> 5-Formamido-1-(5-phospho-D-ribosyl)imidazole-4-carboxamide in the cytosol. IMP Cyclohydrolase (EC 2.1.2.3, 3.5.4.10), encoded by 444448.5.2249_12.peg.
- L-glutamine + H2O + 5-Phospho-alpha-D-ribose 1-diphosphate -> L-glutamate + Diphosphate + 5-Phospho-beta-D-ribosylamine in the cytosol. Glutamine Phosphoribosyldiphosphate Amidotransferase (EC 2.4.2.14), encoded by 444448.5.350.peg.
- ATP + Glycine + 5-Phospho-beta-D-ribosylamine -> ADP + N1-(5-Phospho-D-ribosyl)glycinamide + H+ + phosphate in the cytosol. phosphoribosylglycinamide synthetase (EC 6.3.4.13), encoded by 444448.5.2248.peg.
- 10-Formyltetrahydrofolate + N1-(5-Phospho-D-ribosyl)glycinamide -> N2-Formyl-N1-(5-phospho-D-ribosyl)glycinamide + H+ + 5,6,7,8-Tetrahydrofolate in the cytosol. phosphoribosylglycinamide formyltransferase, irreversible (EC 2.1.2.2), encoded by 444448.5.603_3.peg.
- ATP + N2-Formyl-N1-(5-phospho-D-ribosyl)glycinamide + L-glutamine + H2O -> ADP + 2-(Formamido)-N1-(5-phospho-D-ribosyl)acetamidine + L-glutamate + H+ + phosphate in the cytosol. Phosphoribosylformylglycinamidine Synthase (EC 6.3.5.3), encoded by 444448.5.668_5_6.peg or 444448.5.668_5_6.peg.
- ATP + 2-(Formamido)-N1-(5-phospho-D-ribosyl)acetamidine -> ADP + 5-amino-1-(5-phospho-D-ribosyl)imidazole + 2 H+ + phosphate in the cytosol. phosphoribosylaminoimidazole synthase (EC 6.3.3.1), encoded by 444448.5.602_8.peg.
- 5-amino-1-(5-phospho-D-ribosyl)imidazole + ATP + Bicarbonate -> 5-amino-1-(5-phospho-D-ribosyl)imidazole-4-carboxylate + ADP + H+ + phosphate in the cytosol. Phosphoribosylaminoimidazole carboxylase (EC 4.1.1.21), encoded by 444448.5.3279_15.peg.
- 5-amino-1-(5-phospho-D-ribosyl)imidazole-4-carboxylate + L-aspartate + ATP -> (S)-2-[5-Amino-1-(5-phospho-D-ribosyl)imidazole-4-carboxamido]succinate + ADP + H+ + phosphate in the cytosol. phosphoribosylaminoimidazolesuccinocarboxamide synthase (EC 6.3.2.6), encoded by 444448.5.577_10.peg.
- ATP + Formate + N1-(5-Phospho-D-ribosyl)glycinamide -> ADP + N2-Formyl-N1-(5-phospho-D-ribosyl)glycinamide + H+ + phosphate in the cytosol. GAR transformylase-T (EC 2.1.2.-), encoded by ECH7EC4045_RS02510.
- ATP + Inosine -> ADP + H+ + IMP in the cytosol. Insosine Kinase (EC 2.7.1.73), encoded by ECH7EC4045_RS10625.

Genes: ECH7EC4045_RS06360, 444448.5.2249_12.peg, 444448.5.3279_15.peg, 444448.5.603_3.peg, ECH7EC4045_RS02510, 444448.5.350.peg, ECH7EC4045_RS10625, 444448.5.2248.peg, 444448.5.602_8.peg, 444448.5.577_10.peg, 444448.5.668_5_6.peg